Leukotriene metabolism in Homo sapiens (part 2 of 2)
Subsystem of blankName (saracardoso/Metabolic_Models), a genome-scale metabolic model of Homo sapiens. It holds 169 reactions and 205 genes.

- 3(S),12(R)-dihydroxy-5-oxo-eicosa-(8E,10E,14Z)-trienoyl-CoA + NAD+ → 3,5-dioxo-12(R)-hydroxy-eicosa-(8E,10E,14Z)-trienoyl-CoA + H+ + NADH in the mitochondria. MAR01165 (EC 1.1.1.35, 1.1.1.211), encoded by HSD17B10 and HADHA and HADH. PMID 7649996.
- 3,5-dioxo-12(R)-hydroxy-eicosa-(8E,10E,14Z)-trienoyl-CoA + CoA → 3-oxo-10(R)-hydroxy-octadeca-(6E,8E,12Z)-trienoyl-CoA + acetyl-CoA in the mitochondria. MAR01167 (EC 2.3.1.16, 1.1.1.211), encoded by HADHA and HADHB and ACAA2. PMID 7649996.
- 3-oxo-10(R)-hydroxy-octadeca-(6E,8E,12Z)-trienoyl-CoA + H2O → 3-oxo-10(R)-hydroxy-octadeca-(6E,8E,12Z)-trienoate + CoA + H+ in the mitochondria. MAR01170 (EC 3.1.2.2), encoded by ACOT7 or ACOT2 or BAAT or ACOT4 or ACOT1 or ACOT6. PMID 11673457.
- 5-oxo-12(R)-hydroxy-eicosa-(8E,10E,14Z)-trienoyl-CoA + O2 → 5-oxo-12(R)-hydroxy-eicosa-(2E,8E,10E,14Z)-tetraenoyl-CoA + H2O2 in the peroxisome. MAR01162 (EC 1.3.3.6), encoded by ACOX3 or ACOX1. PMID 7649996.
- 5-oxo-12(R)-hydroxy-eicosa-(2E,8E,10E,14Z)-tetraenoyl-CoA + H2O → 3(S),12(R)-dihydroxy-5-oxo-eicosa-(8E,10E,14Z)-trienoyl-CoA in the peroxisome. MAR01164 (EC 4.2.1.17), encoded by HADHA and EHHADH and ECI1 and ECI2. PMID 7649996.
- 3(S),12(R)-dihydroxy-5-oxo-eicosa-(8E,10E,14Z)-trienoyl-CoA + NAD+ → 3,5-dioxo-12(R)-hydroxy-eicosa-(8E,10E,14Z)-trienoyl-CoA + H+ + NADH in the peroxisome. MAR01166 (EC 1.1.1.35, 1.1.1.211), encoded by ACAA1 and EHHADH and HSD17B4. PMID 7649996.
- 3,5-dioxo-12(R)-hydroxy-eicosa-(8E,10E,14Z)-trienoyl-CoA + CoA → 3-oxo-10(R)-hydroxy-octadeca-(6E,8E,12Z)-trienoyl-CoA + acetyl-CoA in the peroxisome. MAR01168 (EC 2.3.1.16), encoded by ACAA1 and MYO5B. PMID 7649996.
- 3-oxo-10(R)-hydroxy-octadeca-(6E,8E,12Z)-trienoyl-CoA + H2O → 3-oxo-10(R)-hydroxy-octadeca-(6E,8E,12Z)-trienoate + CoA + H+ in the peroxisome. MAR01171 (EC 3.1.2.2), encoded by ACOT7 or ACOT2 or BAAT or ACOT4 or ACOT1 or ACOT6. PMID 11673457.
- 5-oxo-(6E)-12-epi-LTB4 ⇌ 5-oxo-12-HETE in the cytosol. MAR01186, no gene assigned. PMID 1326548, 7929234.
- 5-oxo-(6E)-12-epi-LTB4 + H+ + NADPH ⇌ 6-trans-12-epi-LTB4 + NADP+ in the cytosol. MAR01190 (EC 1.1.1.184), encoded by DHRS4 or CBR1 or CBR3. PMID 9694844.
- 5-oxo-(6E)-12-epi-LTB4 + H+ + NADPH ⇌ 6-trans-12-epi-LTB4 + NADP+ in the mitochondria. MAR01191 (EC 1.1.1.184), encoded by DHRS4 or CBR1 or CBR3. PMID 9694844.
- 5-oxo-(6E)-12-epi-LTB4 + H+ + NADPH ⇌ 6-trans-12-epi-LTB4 + NADP+ in the peroxisome. MAR01192 (EC 1.1.1.184), encoded by DHRS4 or CBR1 or CBR3. PMID 9694844.
- 5-oxo-(6E)-12-epi-LTB4 + H+ + NADPH ⇌ 6,7-dihydro-5-oxo-12-epi-LTB4 + NADP+ in the cytosol. MAR01193 (EC 1.14.14.1), encoded by CYP3A43 or CYP2D6 or CYP3A5 or CYP2C18 or CYP2E1 or CYP2J2 or CYP19A1 or CYP1B1 or CYP2C9 or CYP2C8 or CYP1A1 or CYP1A2 or CYP4B1 or CYP2U1 or CYP3A4 or CYP3A7 or CYP2C19 or CYP2S1 or CYP4F11 or CYP4Z1 or CYP4F12 or CYP4X1 or CYP4F8 or CYP2B6 or CYP2F1 or CYP2A13 or CYP2A7 or CYP2A6 or CYP3A7-CYP3A51P. PMID 9694844.
- 6,7-dihydro-12-epi-LTB4 + NADP+ ⇌ 6,7-dihydro-5-oxo-12-epi-LTB4 + H+ + NADPH in the cytosol. MAR01197, no gene assigned.
- 5-oxo-12(S)-hydroxy-eicosa-(8E,10E,14Z)-trienoyl-CoA + AMP + PPi ⇌ 6,7-dihydro-5-oxo-12-epi-LTB4 + ATP + CoA in the cytosol. MAR01200 (EC 6.2.1.3), encoded by ACSL4 or ACSBG1 or ACSL3 or ACSBG2 or SLC27A2 or ACSL1 or ACSL6 or ACSL5 or MEIKIN. PMID 9784915.
- 5-oxo-(6E)-12-epi-LTB4 + H+ + NADPH ⇌ 6,7-dihydro-5-oxo-12-epi-LTB4 + NADP+ in the mitochondria. MAR01194 (EC 1.14.14.1), encoded by CYP3A43 or CYP2D6 or CYP3A5 or CYP2C18 or CYP2E1 or CYP2J2 or CYP19A1 or CYP1B1 or CYP2C9 or CYP2C8 or CYP1A1 or CYP1A2 or CYP4B1 or CYP2U1 or CYP3A4 or CYP3A7 or CYP2C19 or CYP2S1 or CYP4F11 or CYP4Z1 or CYP4F12 or CYP4X1 or CYP4F8 or CYP2B6 or CYP2F1 or CYP2A13 or CYP2A7 or CYP2A6 or CYP3A7-CYP3A51P. PMID 9694844.
- 6,7-dihydro-12-epi-LTB4 + NADP+ ⇌ 6,7-dihydro-5-oxo-12-epi-LTB4 + H+ + NADPH in the mitochondria. MAR01198, no gene assigned.
- 5-oxo-12(S)-hydroxy-eicosa-(8E,10E,14Z)-trienoyl-CoA + AMP + PPi ⇌ 6,7-dihydro-5-oxo-12-epi-LTB4 + ATP + CoA in the mitochondria. MAR01201 (EC 6.2.1.3), encoded by ACSL4 or ACSBG1 or ACSL3 or ACSBG2 or SLC27A2 or ACSL1 or ACSL6 or ACSL5 or MEIKIN. PMID 9784915.
- 5-oxo-(6E)-12-epi-LTB4 + H+ + NADPH ⇌ 6,7-dihydro-5-oxo-12-epi-LTB4 + NADP+ in the endoplasmic reticulum. MAR01195 (EC 1.14.14.1), encoded by CYP3A43 or CYP2D6 or CYP3A5 or CYP2C18 or CYP2E1 or CYP2J2 or CYP19A1 or CYP1B1 or CYP2C9 or CYP2C8 or CYP1A1 or CYP1A2 or CYP4B1 or CYP2U1 or CYP3A4 or CYP3A7 or CYP2C19 or CYP2S1 or CYP4F11 or CYP4Z1 or CYP4F12 or CYP4X1 or CYP4F8 or CYP2B6 or CYP2F1 or CYP2A13 or CYP2A7 or CYP2A6 or CYP3A7-CYP3A51P. PMID 9694844.
- 5-oxo-12(S)-hydroxy-eicosa-(8E,10E,14Z)-trienoyl-CoA + AMP + PPi ⇌ 6,7-dihydro-5-oxo-12-epi-LTB4 + ATP + CoA in the endoplasmic reticulum. MAR01202 (EC 6.2.1.3), encoded by ACSL4 or ACSBG1 or ACSL3 or ACSBG2 or SLC27A2 or ACSL1 or ACSL6 or ACSL5 or MEIKIN. PMID 9784915.
- 5-oxo-(6E)-12-epi-LTB4 + H+ + NADPH ⇌ 6,7-dihydro-5-oxo-12-epi-LTB4 + NADP+ in the peroxisome. MAR01196 (EC 1.14.14.1), encoded by CYP3A43 or CYP2D6 or CYP3A5 or CYP2C18 or CYP2E1 or CYP2J2 or CYP19A1 or CYP1B1 or CYP2C9 or CYP2C8 or CYP1A1 or CYP1A2 or CYP4B1 or CYP2U1 or CYP3A4 or CYP3A7 or CYP2C19 or CYP2S1 or CYP4F11 or CYP4Z1 or CYP4F12 or CYP4X1 or CYP4F8 or CYP2B6 or CYP2F1 or CYP2A13 or CYP2A7 or CYP2A6 or CYP3A7-CYP3A51P. PMID 9694844.
- 6,7-dihydro-12-epi-LTB4 + NADP+ ⇌ 6,7-dihydro-5-oxo-12-epi-LTB4 + H+ + NADPH in the peroxisome. MAR01199, no gene assigned.
- 5-oxo-12(S)-hydroxy-eicosa-(8E,10E,14Z)-trienoyl-CoA + AMP + PPi ⇌ 6,7-dihydro-5-oxo-12-epi-LTB4 + ATP + CoA in the peroxisome. MAR01203 (EC 6.2.1.3), encoded by ACSL4 or ACSBG1 or ACSL3 or ACSBG2 or SLC27A2 or ACSL1 or ACSL6 or ACSL5 or MEIKIN. PMID 9784915.
- 5-oxo-12(S)-hydroxy-eicosa-(8E,10E,14Z)-trienoyl-CoA + O2 → 5-oxo-12(S)-hydroxy-eicosa-(2E,8E,10E,14Z)-tetraenoyl-CoA + H2O2 in the mitochondria. MAR01204 (EC 1.3.3.6), encoded by ACOX3 or ACOX1. PMID 7649996.
- 5-oxo-12(S)-hydroxy-eicosa-(2E,8E,10E,14Z)-tetraenoyl-CoA + H2O → 3(S),12(S)-dihydroxy-5-oxo-eicosa-(8E,10E,14Z)-trienoyl-CoA in the mitochondria. MAR01206 (EC 4.2.1.17), encoded by HADHA and EHHADH and ECHS1. PMID 7649996.
- 3(S),12(S)-dihydroxy-5-oxo-eicosa-(8E,10E,14Z)-trienoyl-CoA + NAD+ → 3,5-dioxo-12(S)-hydroxy-eicosa-(8E,10E,14Z)-trienoyl-CoA + H+ + NADH in the mitochondria. MAR01208 (EC 1.1.1.35, 1.1.1.211), encoded by HSD17B10 and HADHA and HADH. PMID 7649996.
- 3,5-dioxo-12(S)-hydroxy-eicosa-(8E,10E,14Z)-trienoyl-CoA + CoA → 3-oxo-10(S)-hydroxy-octadeca-(6E,8E,12Z)-trienoyl-CoA + acetyl-CoA in the mitochondria. MAR01210 (EC 2.3.1.16, 1.1.1.211), encoded by HADHA and HADHB and ACAA2. PMID 7649996.
- 3-oxo-10(S)-hydroxy-octadeca-(6E,8E,12Z)-trienoyl-CoA + H2O → 3-oxo-10(S)-hydroxy-octadeca-(6E,8E,12Z)-trienoate + CoA + H+ in the mitochondria. MAR01212 (EC 3.1.2.2), encoded by ACOT7 or ACOT2 or BAAT or ACOT4 or ACOT1 or ACOT6. PMID 11673457.
- 5-oxo-12(S)-hydroxy-eicosa-(8E,10E,14Z)-trienoyl-CoA + O2 → 5-oxo-12(S)-hydroxy-eicosa-(2E,8E,10E,14Z)-tetraenoyl-CoA + H2O2 in the peroxisome. MAR01205 (EC 1.3.3.6), encoded by ACOX3 or ACOX1. PMID 7649996.
- 5-oxo-12(S)-hydroxy-eicosa-(2E,8E,10E,14Z)-tetraenoyl-CoA + H2O → 3(S),12(S)-dihydroxy-5-oxo-eicosa-(8E,10E,14Z)-trienoyl-CoA in the peroxisome. MAR01207 (EC 4.2.1.17), encoded by HADHA and EHHADH and ECI1 and ECI2. PMID 7649996.
- 3(S),12(S)-dihydroxy-5-oxo-eicosa-(8E,10E,14Z)-trienoyl-CoA + NAD+ → 3,5-dioxo-12(S)-hydroxy-eicosa-(8E,10E,14Z)-trienoyl-CoA + H+ + NADH in the peroxisome. MAR01209 (EC 1.1.1.35, 1.1.1.211), encoded by ACAA1 and EHHADH and HSD17B4. PMID 7649996.
- 3,5-dioxo-12(S)-hydroxy-eicosa-(8E,10E,14Z)-trienoyl-CoA + CoA → 3-oxo-10(S)-hydroxy-octadeca-(6E,8E,12Z)-trienoyl-CoA + acetyl-CoA in the peroxisome. MAR01211 (EC 2.3.1.16), encoded by ACAA1 and MYO5B. PMID 7649996.
- 3-oxo-10(S)-hydroxy-octadeca-(6E,8E,12Z)-trienoyl-CoA + H2O → 3-oxo-10(S)-hydroxy-octadeca-(6E,8E,12Z)-trienoate + CoA + H+ in the peroxisome. MAR01213 (EC 3.1.2.2), encoded by ACOT7 or ACOT2 or BAAT or ACOT4 or ACOT1 or ACOT6. PMID 11673457.
- 20-COOH-10,11-dihydro-LTB4 + NADP+ → 20-COOH-LTB4 + H+ + NADPH in the mitochondria. MAR01245 (EC 1.1.1.184), encoded by DHRS4 or CBR1 or CBR3. PMID 9862787, 8847485.
- 20-COOH-LTB4 + 2 H+ + NADH → 20-oxo-LTB4 + H2O + NAD+ in the mitochondria. MAR01133 (EC 1.2.1.3), encoded by ALDH3A2 or ALDH2 or ALDH1B1 or ALDH9A1 or ALDH7A1. PMID 9799565, 9862787, 11368003. Closed in the default model.
- 20-COOH-LTB4 + CoA + FAD + H2O + NAD+ → 18-COOH-LTB4 + acetyl-CoA + FADH2 + H+ + NADH in the mitochondria. MAR01247, no gene assigned.
- 20-COOH-LTB4 + ATP + CoA ⇌ 20-CoA-20-oxo-LTB4 + AMP + PPi in the mitochondria. MAR01249 (EC 6.2.1.3), encoded by ACSL4 or ACSBG1 or ACSL3 or ACSBG2 or SLC27A2 or ACSL1 or ACSL6 or ACSL5 or MEIKIN. PMID 9784915.
- 20-CoA-20-oxo-LTB4 + O2 → (18E)-20-oxo-20-CoA-LTB4 + H2O2 in the mitochondria. MAR01253 (EC 1.3.3.6), encoded by ACOX3 or ACOX1. PMID 12054595.
- (18E)-20-oxo-20-CoA-LTB4 + H2O → 20-CoA-20-oxo-18r-hydroxy-LTB4 in the mitochondria. MAR01255 (EC 4.2.1.17), encoded by HADHA and EHHADH and ECHS1. PMID 12054595.
- 20-CoA-20-oxo-18r-hydroxy-LTB4 + NAD+ → 18,20-dioxo-20-CoA-LTB4 + H+ + NADH in the mitochondria. MAR01257 (EC 1.1.1.35, 1.1.1.211), encoded by HSD17B10 and HADHA and HADH. PMID 12054595.
- 18,20-dioxo-20-CoA-LTB4 + CoA → 18-CoA-18-oxo-dinor-LTB4 + acetyl-CoA in the mitochondria. MAR01259 (EC 2.3.1.16, 1.1.1.211), encoded by HADHA and HADHB and ACAA2. PMID 12054595.
- 18-CoA-18-oxo-dinor-LTB4 + H2O → CoA + H+ + omega-carboxy-trinor-LTB4 in the mitochondria. MAR01261 (EC 3.1.2.2), encoded by ACOT7 or ACOT2 or BAAT or ACOT4 or ACOT1 or ACOT6. PMID 11673457.
- 20-COOH-10,11-dihydro-LTB4 + NADP+ → 20-COOH-LTB4 + H+ + NADPH in the peroxisome. MAR01246 (EC 1.1.1.184), encoded by DHRS4 or CBR1 or CBR3. PMID 9862787, 8847485. Closed in the default model.
- 20-COOH-LTB4 + ATP + CoA ⇌ 20-CoA-20-oxo-LTB4 + AMP + PPi in the peroxisome. MAR01251 (EC 6.2.1.3), encoded by ACSL4 or ACSBG1 or ACSL3 or ACSBG2 or SLC27A2 or ACSL1 or ACSL6 or ACSL5 or MEIKIN. PMID 9784915.
- 20-CoA-20-oxo-LTB4 + O2 → (18E)-20-oxo-20-CoA-LTB4 + H2O2 in the peroxisome. MAR01254 (EC 1.3.3.6), encoded by ACOX3 or ACOX1. PMID 12054595.
- (18E)-20-oxo-20-CoA-LTB4 + H2O → 20-CoA-20-oxo-18r-hydroxy-LTB4 in the peroxisome. MAR01256 (EC 4.2.1.17), encoded by HADHA and EHHADH and ECI1 and ECI2. PMID 12054595.
- 20-CoA-20-oxo-18r-hydroxy-LTB4 + NAD+ → 18,20-dioxo-20-CoA-LTB4 + H+ + NADH in the peroxisome. MAR01258 (EC 1.1.1.35, 1.1.1.211), encoded by ACAA1 and EHHADH and HSD17B4. PMID 12054595.
- 18,20-dioxo-20-CoA-LTB4 + CoA → 18-CoA-18-oxo-dinor-LTB4 + acetyl-CoA in the peroxisome. MAR01260 (EC 2.3.1.16), encoded by ACAA1 and MYO5B. PMID 12054595.
- 18-CoA-18-oxo-dinor-LTB4 + H2O → CoA + H+ + omega-carboxy-trinor-LTB4 in the peroxisome. MAR01262 (EC 3.1.2.2), encoded by ACOT7 or ACOT2 or BAAT or ACOT4 or ACOT1 or ACOT6. PMID 11673457.
- 20-COOH-LTB4 + ATP + CoA → 20-CoA-20-oxo-LTB4 + AMP + PPi in the endoplasmic reticulum. MAR01250 (EC 6.2.1.3), encoded by ACSL4 or ACSBG1 or ACSL3 or ACSBG2 or SLC27A2 or ACSL1 or ACSL6 or ACSL5 or MEIKIN. PMID 9784915. Closed in the default model.
- 10,11-dihydro-LTB4-CoA + AMP + PPi → 10,11-dihydro-LTB4 + ATP + CoA in the cytosol. MAR01263 (EC 6.2.1.3), encoded by ACSL4 or ACSBG1 or ACSL3 or ACSBG2 or SLC27A2 or ACSL1 or ACSL6 or ACSL5 or MEIKIN. PMID 9784915. Closed in the default model.
- 10,11-dihydro-LTB4-CoA + AMP + PPi → 10,11-dihydro-LTB4 + ATP + CoA in the mitochondria. MAR01264 (EC 6.2.1.3), encoded by ACSL4 or ACSBG1 or ACSL3 or ACSBG2 or SLC27A2 or ACSL1 or ACSL6 or ACSL5 or MEIKIN. PMID 9784915. Closed in the default model.
- 10,11-dihydro-LTB4-CoA + AMP + PPi → 10,11-dihydro-LTB4 + ATP + CoA in the endoplasmic reticulum. MAR01265 (EC 6.2.1.3), encoded by ACSL4 or ACSBG1 or ACSL3 or ACSBG2 or SLC27A2 or ACSL1 or ACSL6 or ACSL5 or MEIKIN. PMID 9784915. Closed in the default model.
- 10,11-dihydro-LTB4 + H+ + NADPH + O2 → 20-OH-10,11-dihydro-LTB4 + H2O + NADP+ in the endoplasmic reticulum. MAR01235 (EC 1.14.13.30), encoded by CYP4F11 or CYP4F22 or CYP4F2 or CYP4F8 or CYP4F3. PMID 9862787, 8244977. Closed in the default model.
- 20-OH-10,11-dihydro-LTB4 + H+ + NADPH + O2 → 10,11-dihydro-20-dihydroxy-LTB4 + H2O + NADP+ in the endoplasmic reticulum. MAR01237 (EC 1.14.13.30), encoded by CYP4F11 or CYP4F22 or CYP4F2 or CYP4F8 or CYP4F3. PMID 9862787, 8244977. Closed in the default model.
- 10,11-dihydro-20-dihydroxy-LTB4 + H+ + NADPH + O2 → 10,11-dihydro-20-trihydroxy-LTB4 + H2O + NADP+ in the endoplasmic reticulum. MAR01239 (EC 1.14.13.30), encoded by CYP4F11 or CYP4F22 or CYP4F2 or CYP4F8 or CYP4F3. PMID 9862787, 8244977. Closed in the default model.
- 10,11-dihydro-LTB4-CoA + AMP + PPi → 10,11-dihydro-LTB4 + ATP + CoA in the peroxisome. MAR01266 (EC 6.2.1.3), encoded by ACSL4 or ACSBG1 or ACSL3 or ACSBG2 or SLC27A2 or ACSL1 or ACSL6 or ACSL5 or MEIKIN. PMID 9784915. Closed in the default model.
- 10,11-dihydro-LTB4-CoA + O2 → 5(S),12(R)-dihydroxy-eicosa-2,8-trans-6,14-cis-tetraenoyl-CoA + H2O2 in the mitochondria. MAR01270 (EC 1.3.3.6), encoded by ACOX3 or ACOX1. PMID 11368003, 9862787.
- 5(S),12(R)-dihydroxy-eicosa-2,8-trans-6,14-cis-tetraenoyl-CoA + H2O → 3(S),5(S),12(R)-trihydroxy-eicosa-8-trans-6,14-cis-trienoyl-CoA in the mitochondria. MAR01272 (EC 4.2.1.17), encoded by HADHA and EHHADH and ECHS1. PMID 11368003, 9862787.
- 3(S),5(S),12(R)-trihydroxy-eicosa-8-trans-6,14-cis-trienoyl-CoA + NAD+ → 3-oxo-5(S),12(R)-dihydroxy-eicosa-8-trans-6,14-cis-trienoyl-CoA + H+ + NADH in the mitochondria. MAR01274 (EC 1.1.1.35, 1.1.1.211), encoded by HSD17B10 and HADHA and HADH. PMID 11368003, 9862787.
- 3-oxo-5(S),12(R)-dihydroxy-eicosa-8-trans-6,14-cis-trienoyl-CoA + CoA → 3(S),10(R)-OH-octadeca-6-trans-4,12-cis-trienoyl-CoA + acetyl-CoA in the mitochondria. MAR01276 (EC 2.3.1.16, 1.1.1.211), encoded by HADHA and HADHB and ACAA2. PMID 9862787, 11368003.
- 3(S),10(R)-OH-octadeca-6-trans-4,12-cis-trienoyl-CoA + H2O → 3(S),10(R)-OH-octadeca-6-trans-4,12-cis-trienoate + CoA + H+ in the mitochondria. MAR01278 (EC 3.1.2.2), encoded by ACOT7 or ACOT2 or BAAT or ACOT4 or ACOT1 or ACOT6. PMID 11673457.
- 10,11-dihydro-LTB4-CoA + O2 → 5(S),12(R)-dihydroxy-eicosa-2,8-trans-6,14-cis-tetraenoyl-CoA + H2O2 in the peroxisome. MAR01271 (EC 1.3.3.6), encoded by ACOX3 or ACOX1. PMID 11368003, 9862787.
- 5(S),12(R)-dihydroxy-eicosa-2,8-trans-6,14-cis-tetraenoyl-CoA + H2O → 3(S),5(S),12(R)-trihydroxy-eicosa-8-trans-6,14-cis-trienoyl-CoA in the peroxisome. MAR01273 (EC 4.2.1.17), encoded by HADHA and EHHADH and ECI1 and ECI2. PMID 11368003, 9862787.
- 3(S),5(S),12(R)-trihydroxy-eicosa-8-trans-6,14-cis-trienoyl-CoA + NAD+ → 3-oxo-5(S),12(R)-dihydroxy-eicosa-8-trans-6,14-cis-trienoyl-CoA + H+ + NADH in the peroxisome. MAR01275 (EC 1.1.1.35, 1.1.1.211), encoded by ACAA1 and EHHADH and HSD17B4. PMID 11368003, 9862787.
- 3-oxo-5(S),12(R)-dihydroxy-eicosa-8-trans-6,14-cis-trienoyl-CoA + CoA → 3(S),10(R)-OH-octadeca-6-trans-4,12-cis-trienoyl-CoA + acetyl-CoA in the peroxisome. MAR01277 (EC 2.3.1.16), encoded by ACAA1 and MYO5B. PMID 9862787, 11368003.
- 3(S),10(R)-OH-octadeca-6-trans-4,12-cis-trienoyl-CoA + H2O → 3(S),10(R)-OH-octadeca-6-trans-4,12-cis-trienoate + CoA + H+ in the peroxisome. MAR01279 (EC 3.1.2.2), encoded by ACOT7 or ACOT2 or BAAT or ACOT4 or ACOT1 or ACOT6. PMID 11673457.
- 10,11-dihydro-12-epi-LTB4 + NADP+ → 10,11-dihydro-12-oxo-LTB4 + H+ + NADPH in the cytosol. MAR01280 (EC 1.1.1.184), encoded by DHRS4 or CBR1 or CBR3. Closed in the default model.
- 10,11-dihydro-12-epi-LTB4 + NADP+ → 10,11-dihydro-12-oxo-LTB4 + H+ + NADPH in the mitochondria. MAR01281 (EC 1.1.1.184), encoded by DHRS4 or CBR1 or CBR3. Closed in the default model.
- 10,11-dihydro-12-epi-LTB4 → 10,11-dihydro-LTB4 in the cytosol. MAR01285, no gene assigned. PMID 9862787, 8244977. Closed in the default model.
- H+ + leukotriene E4 + NADPH + O2 → 20-hydroxy-LTE4 + H2O + NADP+ in the peroxisome. MAR01287 (EC 1.14.13.34), no gene assigned. PMID 12054595.
- 20-hydroxy-LTE4 + NAD+ → 20-oxo-LTE4 + H+ + NADH in the peroxisome. MAR01288 (EC 1.1.1.1), encoded by ADHFE1 or ADH6 or ADH1A or ADH7 or ADH1B or ADH5 or ADH4 or ADH1C. PMID 12054595.
- 20-oxo-LTE4 + H2O + NAD+ → 20-COOH-LTE4 + 2 H+ + NADH in the peroxisome. MAR01289 (EC 1.2.1.3), encoded by ALDH3A2 or ALDH2 or ALDH1B1 or ALDH9A1 or ALDH7A1. PMID 12054595.
- 20-COOH-LTE4-CoA + AMP + PPi ⇌ 20-COOH-LTE4 + ATP + CoA in the peroxisome. MAR01290 (EC 6.2.1.3), encoded by ACSL4 or ACSBG1 or ACSL3 or ACSBG2 or SLC27A2 or ACSL1 or ACSL6 or ACSL5 or MEIKIN. PMID 9784915.
- 20-COOH-LTE4-CoA + O2 → (18E)-20-oxo-20-CoA-LTE4 + H2O2 in the peroxisome. MAR01291 (EC 1.3.3.6), encoded by ACOX3 or ACOX1. PMID 12054595.
- (18E)-20-oxo-20-CoA-LTE4 + H2O → 18(R)-hydroxy-20-oxo-20-CoA-LTE4 in the peroxisome. MAR01292 (EC 4.2.1.17), encoded by HADHA and EHHADH and ECI1 and ECI2. PMID 12054595.
- 18(R)-hydroxy-20-oxo-20-CoA-LTE4 + NAD+ → 20-COOH-18-oxo-LTE4-CoA + H+ + NADH in the peroxisome. MAR01293 (EC 1.1.1.35, 1.1.1.211), encoded by ACAA1 and EHHADH and HSD17B4. PMID 12054595, 12054595.
- 20-COOH-18-oxo-LTE4-CoA + CoA → acetyl-CoA + omega-COOH-dinor-LTE4-CoA in the peroxisome. MAR01294 (EC 2.3.1.16), encoded by ACAA1 and MYO5B. PMID 12054595.
- 18-COOH-LTE4 + CoA + H+ ⇌ H2O + omega-COOH-dinor-LTE4-CoA in the peroxisome. MAR01295 (EC 3.1.2.2), encoded by ACOT7 or ACOT2 or BAAT or ACOT4 or ACOT1 or ACOT6. PMID 11673457.
- O2 + omega-COOH-dinor-LTE4-CoA → 18-COOH-(16E)-dinor-LTE5-CoA + H2O2 in the peroxisome. MAR01296 (EC 1.3.3.6), encoded by ACAA1 or ACOX3 or ACOX1 or ACOX2. PMID 12054595.
- 18-COOH-(15E)-dinor-LTE4-CoA + NADP+ ⇌ 18-COOH-(16E)-dinor-LTE5-CoA + H+ + NADPH in the peroxisome. MAR01297 (EC 1.3.1.34), encoded by DECR1 or DECR2. PMID 12054595.
- 16e-18-oxo-18-CoA-dinor-LTE4 ⇌ 18-COOH-(15E)-dinor-LTE4-CoA in the peroxisome. MAR01298 (EC 5.3.3.8), encoded by HADHA and EHHADH and ECI1 and ECI2. PMID 12054595.
- 16e-18-oxo-18-CoA-dinor-LTE4 + H2O → 16(S)-hydroxy-18-oxo-18-CoA-LTE4 in the peroxisome. MAR01299 (EC 4.2.1.17), encoded by HADHA and EHHADH and ECI1 and ECI2. PMID 12054595.
- 16(S)-hydroxy-18-oxo-18-CoA-LTE4 + NAD+ → 16,18-oxo-18-CoA-dinor-LTE4 + H+ + NADH in the peroxisome. MAR01300 (EC 1.1.1.35, 1.1.1.211), encoded by ACAA1 and EHHADH and HSD17B4. PMID 12054595, 12054595.
- 16e-18-oxo-18-CoA-dinor-LTE4 + CoA + H2O → acetyl-CoA + 5 H+ + omega-COOH-tetranor-LTE3-CoA in the peroxisome. MAR01301 (EC 2.3.1.16), encoded by ACAA1 and MYO5B.
- 3 H+ + O2 + omega-COOH-tetranor-LTE3-CoA → (13E)-tetranor-16-oxo-16-CoA-LTE4 + H2O2 in the peroxisome. MAR01303 (EC 1.3.3.6), encoded by ACOX3 or ACOX1.
- (13E)-tetranor-16-oxo-16-CoA-LTE4 + H2O → (13E)-tetranor-16-carboxy-LTE4 + CoA + H+ in the peroxisome. MAR01304 (EC 3.1.2.2), encoded by ACOT7 or ACOT2 or BAAT or ACOT4 or ACOT1 or ACOT6. PMID 11673457.